PWY-8279 in an organism or community that the file does not name
Subsystem of filtered-Reactions.tbl (DriesClose/Validation-PaRMMoSaHN), a genome-scale metabolic model of an organism or community that the file does not name. It holds 36 reactions and 6 genes.

1. (3R)-3-Hydroxybutanoyl-[acyl-carrier-protein] hydro-lyase (rxn05329_c0), EC 4.2.1.59, 4.2.1.58, 4.2.1.60, 4.2.1.61
   (R)-3-Hydroxybutanoyl-[acyl-carrier protein] → H2O + But-2-enoyl-[acyl-carrier protein]  (cytosol)
   Genes: KDHFCO_02870 or KDHFCO_09235

2. 3-hydroxyacyl-[acyl-carrier-protein] dehydratase (n-C4:0) (rxn07981_c0), EC 4.2.1.59, 4.2.1.58, 4.2.1.60, 4.2.1.61
   (R)-3-Hydroxyacyl-[acyl-carrier protein] ⇌ H2O + But-2-enoyl-[acyl-carrier protein]  (cytosol)
   Genes: KDHFCO_02870 or KDHFCO_09235

3. (3R)-3-Hydroxybutanoyl-[acyl-carrier-protein] hydro-lyase (rxn05330_c0), EC 4.2.1.59, 4.2.1.58, 4.2.1.60, 4.2.1.61
   D-3-Hydroxyhexanoyl-[acp] ⇌ H2O + (2E)-Hexenoyl-[acp]  (cytosol)
   Genes: KDHFCO_02870 or KDHFCO_09235 or KDHFCO_09475

4. Hexanoyl-[acyl-carrier protein]:oxoacyl- and enoyl-reducing and thioester-hydrolysing) (rxn05357_c0), EC 1.3.1.10, 1.3.1.104, 1.3.1.39
   H+ + NADPH + (2E)-Hexenoyl-[acp] → NADP + Hexanoyl-ACP  (cytosol)
   Genes: KDHFCO_02875 or KDHFCO_09475

5. hexanoyl-[acyl-carrier protein]:malonyl-[acyl-carrier-protein] C-acyltransferase (decarboxylating) (rxn05350_c0), EC 2.3.1.180
   H+ + Hexanoyl-ACP + Malonyl-acyl-carrierprotein- → CO2 + 3-oxooctanoyl-acp + ACP  (cytosol)
   Genes: KDHFCO_09245 or KDHFCO_09265 or KDHFCO_09475

6. (3R)-3-Hydroxypalmitoyl-[acyl-carrier-protein] hydro-lyase (rxn05332_c0), EC 4.2.1.59, 4.2.1.58, 4.2.1.60, 4.2.1.61
   R-3-hydroxypalmitoyl-acyl-carrierprotein- ⇌ H2O + (2E)-Hexadecenoyl-[acp]  (cytosol)
   Genes: KDHFCO_02870 or KDHFCO_09235 or KDHFCO_09475

7. trans hexadecenoyl-[acp] reductase (NADPH, B-specific) (rxn08393_c0), EC 1.3.1.10, 1.3.1.104, 1.3.1.39
   H+ + NADPH + (2E)-Hexadecenoyl-[acp] ⇌ NADP + Palmitoyl-ACP  (cytosol)
   Genes: KDHFCO_02875

8. 3-oxoacyl-[acyl-carrier-protein] synthase (n-C18:0) (rxn08001_c0), EC 2.3.1.179, 2.3.1.41
   H+ + Malonyl-acyl-carrierprotein- + Palmitoyl-ACP → CO2 + ACP + 3-Oxooctadecanoyl-[acyl-carrier protein]  (cytosol)
   Genes: KDHFCO_09245

9. (3R)-3-Hydroxybutanoyl-[acyl-carrier-protein] hydro-lyase (rxn05333_c0), EC 4.2.1.59, 4.2.1.58, 4.2.1.60, 4.2.1.61
   (R)-3-Hydroxydecanoyl-[acyl-carrier protein] ⇌ H2O + (2E)-Decenoyl-[acp]  (cytosol)
   Genes: KDHFCO_02870 or KDHFCO_09235 or KDHFCO_09475

10. (3R)-3-Hydroxybutanoyl-[acyl-carrier-protein] hydro-lyase (rxn05334_c0), EC 4.2.1.59, 4.2.1.58, 4.2.1.60, 4.2.1.61
   (R)-3-Hydroxyoctanoyl-[acyl-carrier protein] → H2O + (2E)-Octenoyl-[acp]  (cytosol)
   Genes: KDHFCO_02870 or KDHFCO_09235 or KDHFCO_09475

11. Octanoyl-[acyl-carrier protein]:malonyl-CoA C-acyltransferase(decarboxylating, oxoacyl- and enoyl-reducing and thioester-hydrolysing) (rxn05352_c0), EC 1.3.1.10, 1.3.1.104, 1.3.1.39
   H+ + NADPH + (2E)-Octenoyl-[acp] → NADP + Octanoyl-ACP  (cytosol)
   Genes: KDHFCO_02875 or KDHFCO_09475

12. Octanoyl-[acyl-carrier protein]:malonyl-[acyl-carrier-protein] C-acyltransferase (decarboxylating) (rxn05343_c0), EC 2.3.1.180
   H+ + Octanoyl-ACP + Malonyl-acyl-carrierprotein- → CO2 + 3-oxodecanoyl-acp + ACP  (cytosol)
   Genes: KDHFCO_09245 or KDHFCO_09265 or KDHFCO_09475

13. (3R)-3-Hydroxypalmitoyl-[acyl-carrier-protein] hydro-lyase (rxn05335_c0), EC 4.2.1.59, 4.2.1.58, 4.2.1.60, 4.2.1.61
   HMA ⇌ H2O + (2E)-Tetradecenoyl-[acp]  (cytosol)
   Genes: KDHFCO_02870 or KDHFCO_09235 or KDHFCO_09475

14. Tetradecanoyl-[acyl-carrier protein]:malonyl-[acyl-carrier-protein] C-acyltransferase (decarboxylating) (rxn05344_c0), EC 2.3.1.180
   H+ + Myristoyl-ACP + Malonyl-acyl-carrierprotein- → CO2 + 3-oxohexadecanoyl-acp + ACP  (cytosol)
   Genes: KDHFCO_09245 or KDHFCO_09265 or KDHFCO_09475

15. butyryl-[acyl-carrier protein]:malonyl-[acyl-carrier-protein] C-acyltransferase (decarboxylating) (rxn05346_c0), EC 2.3.1.180
   H+ + Butyryl-ACP + Malonyl-acyl-carrierprotein- → CO2 + 3-Oxohexanoyl-[acp] + ACP  (cytosol)
   Genes: KDHFCO_09245 or KDHFCO_09265 or KDHFCO_09475

16. Decanoyl-[acyl-carrier protein]:malonyl-[acyl-carrier-protein] C-acyltransferase (decarboxylating) (rxn05348_c0), EC 2.3.1.180
   H+ + Decanoyl-ACP + Malonyl-acyl-carrierprotein- → CO2 + 3-oxododecanoyl-acp + ACP  (cytosol)
   Genes: KDHFCO_09245 or KDHFCO_09265 or KDHFCO_09475

17. Dodecanoyl-[acyl-carrier protein]: malonyl-CoA C-acyltransferase(decarboxylating, oxoacyl- and enoyl-reducing and thioester-hydrolysing) (rxn05355_c0), EC 1.3.1.10, 1.3.1.104, 1.3.1.39
   H+ + NADPH + (2E)-Dodecenoyl-[acp] → NADP + Dodecanoyl-ACP  (cytosol)
   Genes: KDHFCO_02875 or KDHFCO_09475

18. dodecanoyl-[acyl-carrier-protein]:malonyl-[acyl-carrier-protein] C-acyltransferase (decarboxylating) (rxn05345_c0), EC 2.3.1.180
   H+ + Dodecanoyl-ACP + Malonyl-acyl-carrierprotein- → CO2 + 3-oxotetradecanoyl-acp + ACP  (cytosol)
   Genes: KDHFCO_09245 or KDHFCO_09265 or KDHFCO_09475

19. Acyl-[acyl-carrier protein]:NADP+ oxidoreductase (A-specific) (rxn05995_c0), EC 1.3.1.10, 1.3.1.104, 1.3.1.39
   H+ + NADPH + trans-2,3-Dehydroacyl-[acyl-carrier protein] → NADP + Acyl-[acyl-carrier protein]  (cytosol)
   Genes: KDHFCO_02875

20. (3R)-3-Hydroxypalmitoyl-[acyl-carrier protein] hydro-lyase (rxn06698_c0), EC 4.2.1.59, 4.2.1.58, 4.2.1.60, 4.2.1.61
   R-3-hydroxypalmitoyl-acyl-carrierprotein- ⇌ H2O + 2-Hexadecenoyl-[acyl-carrier protein]  (cytosol)
   Genes: KDHFCO_02870 or KDHFCO_09235

21. 3-hydroxyacyl-[acyl-carrier-protein] dehydratase (n-C12:1) (rxn07976_c0), EC 4.2.1.59, 4.2.1.58, 4.2.1.60, 4.2.1.61
   (R)-3-hydroxy-cis-dodec-5-enoyl-[acyl-carrier protein] → H2O + trans-3-cis-5-dodecenoyl-[acyl-carrier protein]  (cytosol)
   Genes: KDHFCO_02870 or KDHFCO_09235

22. 3-hydroxyacyl-[acyl-carrier-protein] dehydratase (n-C14:1) (rxn07977_c0), EC 4.2.1.59, 4.2.1.58, 4.2.1.60, 4.2.1.61
   (R)-3-hydroxy-cis-myristol-7-eoyl-[acyl-carrier protein] → H2O + trans-3-cis-7-myristoleoyl-[acyl-carrier protein]  (cytosol)
   Genes: KDHFCO_02870 or KDHFCO_09235

23. 3-hydroxyacyl-[acyl-carrier-protein] dehydratase (n-C16:1) (rxn07978_c0), EC 4.2.1.59, 4.2.1.58, 4.2.1.60, 4.2.1.61
   (R)-3-hydroxy-cis-palm-9-eoyl-[acyl-carrier protein] → H2O + trans-3-cis-9-palmitoleoyl-[acyl-carrier protein]  (cytosol)
   Genes: KDHFCO_02870 or KDHFCO_09235

24. 3-hydroxyacyl-[acyl-carrier-protein] dehydratase (n-C18:0) (rxn07979_c0), EC 4.2.1.59, 4.2.1.58, 4.2.1.60, 4.2.1.61
   R-3-Hydroxyoctadecanoyl-acyl-carrierprotein- → H2O + trans-octadec-2-enoyl-[acyl-carrier protein]  (cytosol)
   Genes: KDHFCO_02870 or KDHFCO_09235

25. 3-hydroxyacyl-[acyl-carrier-protein] dehydratase (n-C18:1) (rxn07980_c0), EC 4.2.1.59, 4.2.1.58, 4.2.1.60, 4.2.1.61
   (R)-3-hydroxy-cis-vacc-11-enoyl-[acyl-carrier protein] → H2O + trans-3-cis-11-vacceoyl-[acyl-carrier protein]  (cytosol)
   Genes: KDHFCO_02870 or KDHFCO_09235

26. 3-oxoacyl-[acyl-carrier-protein] synthase (n-C12:1) (rxn07997_c0), EC 2.3.1.179, 2.3.1.41
   H+ + Malonyl-acyl-carrierprotein- + cis-dec-3-enoyl-[acyl-carrier protein] → CO2 + ACP + 3-oxo-cis-dodec-5-enoyl-[acyl-carrier protein]  (cytosol)
   Genes: KDHFCO_09245

27. 3-oxoacyl-[acyl-carrier-protein] synthase (n-C14:1) (rxn07998_c0), EC 2.3.1.179, 2.3.1.41
   H+ + Malonyl-acyl-carrierprotein- + cis-dodec-5-enoyl-[acyl-carrier protein] → CO2 + ACP + 3-oxo-cis-myristol-7-eoyl-[acyl-carrier protein]  (cytosol)
   Genes: KDHFCO_09245

28. 3-oxoacyl-[acyl-carrier-protein] synthase (n-C16:1) (rxn08000_c0), EC 2.3.1.179, 2.3.1.41
   H+ + Malonyl-acyl-carrierprotein- + Tetradecenoyl-ACP → CO2 + ACP + 3-oxo-cis-palm-9-eoyl-[acyl-carrier protein]  (cytosol)
   Genes: KDHFCO_09245

29. 3-oxoacyl-[acyl-carrier-protein] synthase (n-C18:1) (rxn08002_c0), EC 2.3.1.179, 2.3.1.41
   H+ + Malonyl-acyl-carrierprotein- + Hexadecenoyl-ACP → CO2 + ACP + 3-oxo-cis-vacc-11-enoyl-[acyl-carrier protein]  (cytosol)
   Genes: KDHFCO_09245

30. b-ketoacyl synthetase (Iso-C14:0) (rxn13667_c0), EC 2.3.1.179, 2.3.1.41
   12 H+ + 8 NADPH + 4 Malonyl-acyl-carrierprotein- + Iso-C6:0 ACP → 4 H2O + 4 CO2 + 8 NADP + 4 ACP + Iso-C14:0 ACP  (cytosol)
   Genes: KDHFCO_09245

31. b-ketoacyl synthetase (Iso-C15:0) (rxn13668_c0), EC 2.3.1.179, 2.3.1.41
   12 H+ + 8 NADPH + 4 Malonyl-acyl-carrierprotein- + Iso-C7:0 ACP → 4 H2O + 4 CO2 + 8 NADP + 4 ACP + iso-C15:0 ACP  (cytosol)
   Genes: KDHFCO_09245

32. b-ketoacyl synthetase (C15:0) (rxn13669_c0), EC 2.3.1.179, 2.3.1.41
   15 H+ + 10 NADPH + 5 Malonyl-acyl-carrierprotein- + Fatty Acid (n-C5:0 ACP) → 5 H2O + 5 CO2 + 10 NADP + 5 ACP + pentadecanoyl-ACP (n-C15:0ACP)  (cytosol)
   Genes: KDHFCO_09245

33. b-ketoacyl synthetase (Iso-C16:0) (rxn13671_c0), EC 2.3.1.179, 2.3.1.41
   15 H+ + 10 NADPH + 5 Malonyl-acyl-carrierprotein- + Iso-C6:0 ACP → 5 H2O + 5 CO2 + 10 NADP + 5 ACP + Iso-C16:0 ACP  (cytosol)
   Genes: KDHFCO_09245

34. b-ketoacyl synthetase (C17:0) (rxn13673_c0), EC 2.3.1.179, 2.3.1.41
   18 H+ + 12 NADPH + 6 Malonyl-acyl-carrierprotein- + Fatty Acid (n-C5:0 ACP) → 6 H2O + 6 CO2 + 12 NADP + 6 ACP + heptadecanoyl-ACP (n-C17:0ACP)  (cytosol)
   Genes: KDHFCO_09245

35. MALONYL-ACPDECARBOX-RXN (rxn27984_c0), EC 2.3.1.179, 2.3.1.41
   H+ + Malonyl-acyl-carrierprotein- → CO2 + Acetyl-ACP  (cytosol)
   Genes: KDHFCO_09245

36. Acyl-[acyl-carrier-protein]:malonyl-[acyl-carrier-protein] C-acyltransferase (decarboxylating) (rxn05347_c0), EC 2.3.1.180
   H+ + Malonyl-acyl-carrierprotein- + Acetyl-ACP → CO2 + Acetoacetyl-ACP + ACP  (cytosol)
   Genes: KDHFCO_09245 or KDHFCO_09265 or KDHFCO_09475

Genes: KDHFCO_02870, KDHFCO_09235, KDHFCO_09475, KDHFCO_09245, KDHFCO_09265, KDHFCO_02875